GCF_019131515.1 (pascalaldo/bigg_models_data): Pyrimidine metabolism
Organism: an organism or community that the file does not name
20 reactions and 8 genes.
The model file names no subsystems; reactions are grouped by the subsystem or pathway that their identifiers have in BiGG, VMH, KEGG or MetaCyc, so a group may be only a fragment of its pathway.

1. DATP:uridine 5'-phosphotransferase (DATUP), EC 2.7.1.48
   DATP + Uridine => DADP + H+ + UMP  (cytosol)
   Genes: CLOINNGCF_019131515_04975

2. DCMP deaminase (DCMPDA), EC 3.5.4.12
   DCMP + H2O + H+ => DUMP + Ammonium  (cytosol)
   Genes: CLOINNGCF_019131515_01830 or CLOINNGCF_019131515_22670

3. DGTP:uridine 5'-phosphotransferase (DGTUP), EC 2.7.1.48
   DGTP + Uridine => DGDP + H+ + UMP  (cytosol)
   Genes: CLOINNGCF_019131515_04975

4. Dihydropyrimidinase (DHPD), EC 3.5.2.2
   5,6-dihydrouracil + H2O => N-Carbamoyl-beta-alanine + H+  (cytosol)
   Genes: CLOINNGCF_019131515_05620

5. DTTP:uridine 5'-phosphotransferase (DTTUP), EC 2.7.1.48
   DTTP + Uridine => DTDP + H+ + UMP  (cytosol)
   Genes: CLOINNGCF_019131515_04975

6. Pyrimidine-nucleoside phosphorylase (cytosine) (PYNP1), EC 2.4.2.2
   Cytosine + Alpha-D-Ribose 1-phosphate <=> Cytidine + Phosphate  (cytosol)
   Genes: CLOINNGCF_019131515_10790

7. DATP:cytidine 5'-phosphotransferase (DATCY), EC 2.7.1.48
   Cytidine + DATP => CMP + DADP + H+  (cytosol)
   Genes: CLOINNGCF_019131515_04975

8. DCTP:cytidine 5'-phosphotransferase (DCTCP), EC 2.7.1.48
   Cytidine + DCTP => CMP + DCDP + H+  (cytosol)
   Genes: CLOINNGCF_019131515_04975

9. DGTP:cytidine 5'-phosphotransferase (DGTCY), EC 2.7.1.48
   Cytidine + DGTP => CMP + DGDP + H+  (cytosol)
   Genes: CLOINNGCF_019131515_04975

10. DTTP:cytidine 5'-phosphotransferase (DTTGY), EC 2.7.1.48
   Cytidine + DTTP => CMP + DTDP + H+  (cytosol)
   Genes: CLOINNGCF_019131515_04975

11. DUTP:cytidine 5'-phosphotransferase (DUTCP), EC 2.7.1.48
   Cytidine + DUTP <=> CMP + DUDP + H+  (cytosol)
   Genes: CLOINNGCF_019131515_04975

12. ITP:cytidine 5'-phosphotransferase (ITCY), EC 2.7.1.48
   Cytidine + ITP => CMP + H+ + IDP  (cytosol)
   Genes: CLOINNGCF_019131515_04975 or CLOINNGCF_019131515_16285

13. Pyruvate kinase(5) (PYK5), EC 2.7.1.40
   H+ + IDP + Phosphoenolpyruvate => ITP + Pyruvate  (cytosol)
   Genes: CLOINNGCF_019131515_14970

14. Uridine kinase (ITP:Uridine) (URIK3), EC 2.7.1.48
   ITP + Uridine => H+ + IDP + UMP  (cytosol)
   Genes: CLOINNGCF_019131515_04975 or CLOINNGCF_019131515_16285

15. UTP:cytidine 5'-phosphotransferase (UTCY), EC 2.7.1.48
   Cytidine + UTP => CMP + H+ + UDP  (cytosol)
   Genes: CLOINNGCF_019131515_04975

16. RNTR3_2
   CTP + Reduced FMN => DCTP + FMN C17H19N4O9P + H2O  (cytosol)
   Genes: CLOINNGCF_019131515_16420

17. DCTP:uridine 5'-phosphotransferase (DCTUP), EC 2.7.1.48
   DCTP + Uridine => DCDP + H+ + UMP  (cytosol)
   Genes: CLOINNGCF_019131515_04975

18. RNTR4_2
   Reduced FMN + UTP => DUTP + FMN C17H19N4O9P + H2O  (cytosol)
   Genes: CLOINNGCF_019131515_16420

19. DUTP:uridine 5'-phosphotransferase (DUTUP), EC 2.7.1.48
   DUTP + Uridine => DUDP + H+ + UMP  (cytosol)
   Genes: CLOINNGCF_019131515_04975

20. UTP:uridine 5'-phosphotransferase (UTUP), EC 2.7.1.48
   Uridine + UTP => H+ + UDP + UMP  (cytosol)
   Genes: CLOINNGCF_019131515_04975

Genes: CLOINNGCF_019131515_04975, CLOINNGCF_019131515_01830, CLOINNGCF_019131515_22670, CLOINNGCF_019131515_05620, CLOINNGCF_019131515_16285, CLOINNGCF_019131515_14970, CLOINNGCF_019131515_10790, CLOINNGCF_019131515_16420